Pathway: Phenylalanine, tyrosine and tryptophan biosynthesis - Klebsiella michiganensis M1
KEGG pathway kom00400
Organism: Klebsiella michiganensis M1 (Prokaryotes > Bacteria > Enterobacteria > Klebsiella)
The steps and any description are KEGG's general ones. This genome's genes are matched to them by orthology.
Class: Metabolism > Amino acid metabolism

## Shikimate pathway, phosphoenolpyruvate + erythrose-4P => chorismate (module M00022, complete in this genome)
1) Phosphoenolpyruvate + D-Erythrose 4-phosphate => 2-Dehydro-3-deoxy-D-arabino-heptonate 7-phosphate. Phosphoenolpyruvate + D-Erythrose 4-phosphate + H2O <=> 2-Dehydro-3-deoxy-D-arabino-heptonate 7-phosphate + Orthophosphate (R01826, EC 2.5.1.54). Catalysed by 3-deoxy-7-phosphoheptulonate synthase: HR38_25830, HR38_21155, HR38_13565.
2) 2-Dehydro-3-deoxy-D-arabino-heptonate 7-phosphate => 3-Dehydroquinate. 2-Dehydro-3-deoxy-D-arabino-heptonate 7-phosphate <=> 3-Dehydroquinate + Orthophosphate (R03083, EC 4.2.3.4). Catalysed by 3-dehydroquinate synthase: aroB (HR38_03175).
3) 3-Dehydroquinate <=> 3-Dehydroshikimate. 3-Dehydroquinate <=> 3-Dehydroshikimate + H2O (R03084, EC 4.2.1.10). Catalysed by 3-dehydroquinate dehydratase I: HR38_09550.
4) 3-Dehydroshikimate <=> Shikimate. Shikimate + NADP+ <=> 3-Dehydroshikimate + NADPH + H+ (R02413, EC 1.1.1.25). Catalysed by shikimate dehydrogenase: HR38_02755.
5) Shikimate => Shikimate 3-phosphate. ATP + Shikimate <=> ADP + Shikimate 3-phosphate (R02412, EC 2.7.1.71). Catalysed by shikimate kinase: aroK (HR38_03180), HR38_11165.
6) Shikimate 3-phosphate <=> 5-O-(1-Carboxyvinyl)-3-phosphoshikimate. Phosphoenolpyruvate + Shikimate 3-phosphate <=> Orthophosphate + 5-O-(1-Carboxyvinyl)-3-phosphoshikimate (R03460, EC 2.5.1.19). Catalysed by 3-phosphoshikimate 1-carboxyvinyltransferase: HR38_14520.
7) 5-O-(1-Carboxyvinyl)-3-phosphoshikimate => Chorismate. 5-O-(1-Carboxyvinyl)-3-phosphoshikimate <=> Chorismate + Orthophosphate (R01714, EC 4.2.3.5). Catalysed by chorismate synthase: HR38_24765.

## Tryptophan biosynthesis, chorismate => tryptophan (module M00023, complete in this genome)
1) Chorismate => Anthranilate. Chorismate + Ammonia <=> Anthranilate + Pyruvate + H2O (R00985, EC 4.1.3.27). Catalysed by anthranilate synthase component I: HR38_16635; anthranilate synthase/phosphoribosyltransferase: HR38_16630. Alternatively: Chorismate + L-Glutamine <=> Anthranilate + Pyruvate + L-Glutamate (R00986, EC 4.1.3.27). Catalysed by anthranilate synthase component I: HR38_16635; anthranilate synthase/phosphoribosyltransferase: HR38_16630.
2) Anthranilate <=> N-(5-Phospho-D-ribosyl)anthranilate. N-(5-Phospho-D-ribosyl)anthranilate + Diphosphate <=> Anthranilate + 5-Phospho-alpha-D-ribose 1-diphosphate (R01073, EC 2.4.2.18). Catalysed by anthranilate synthase/phosphoribosyltransferase: HR38_16630.
3) N-(5-Phospho-D-ribosyl)anthranilate <=> 1-(2-Carboxyphenylamino)-1-deoxy-D-ribulose 5-phosphate (R03509, EC 5.3.1.24). Catalysed by indole-3-glycerol phosphate synthase / phosphoribosylanthranilate isomerase: HR38_16625.
4) 1-(2-Carboxyphenylamino)-1-deoxy-D-ribulose 5-phosphate <=> Indoleglycerol phosphate. 1-(2-Carboxyphenylamino)-1-deoxy-D-ribulose 5-phosphate <=> Indoleglycerol phosphate + CO2 + H2O (R03508, EC 4.1.1.48). Catalysed by indole-3-glycerol phosphate synthase / phosphoribosylanthranilate isomerase: HR38_16625.
5) Indoleglycerol phosphate <=> L-Tryptophan. L-Serine + Indoleglycerol phosphate <=> L-Tryptophan + D-Glyceraldehyde 3-phosphate + H2O (R02722, EC 4.2.1.20). Catalysed by tryptophan synthase alpha chain: HR38_16615; tryptophan synthase beta chain: HR38_16620.

## Phenylalanine biosynthesis, chorismate => phenylpyruvate => phenylalanine (module M00024, complete in this genome)
1) Chorismate <=> Prephenate (R01715, EC 5.4.99.5). Catalysed by chorismate mutase: HR38_17020; chorismate mutase / prephenate dehydratase: pheA (HR38_25815); chorismate mutase / prephenate dehydrogenase: tyrA (HR38_25825).
2) Prephenate => Phenylpyruvate. Prephenate <=> Phenylpyruvate + H2O + CO2 (R01373, EC 4.2.1.51, 4.2.1.91). Catalysed by cyclohexadienyl dehydratase: HR38_26410; chorismate mutase / prephenate dehydratase: pheA.
3) Phenylpyruvate <=> L-Phenylalanine. L-Phenylalanine + 2-Oxoglutarate <=> Phenylpyruvate + L-Glutamate (R00694, EC 2.6.1.1, 2.6.1.57, 2.6.1.9). Catalysed by aspartate aminotransferase: HR38_16985, HR38_14885; aspartate aminotransferase: HR38_14620; histidinol-phosphate aminotransferase: HR38_23130; aromatic-amino-acid transaminase: HR38_06990.

## Tyrosine biosynthesis, chorismate => HPP => tyrosine (module M00025, complete in this genome)
1) Chorismate <=> Prephenate. Reaction R01715 (HR38_17020, pheA, tyrA), as in step 1 of module M00024.
2) Prephenate <=> 3-(4-Hydroxyphenyl)pyruvate. Prephenate + NAD+ <=> 3-(4-Hydroxyphenyl)pyruvate + CO2 + NADH + H+ (R01728, EC 1.3.1.12). Catalysed by chorismate mutase / prephenate dehydrogenase: tyrA.
3) 3-(4-Hydroxyphenyl)pyruvate <=> L-Tyrosine. L-Tyrosine + 2-Oxoglutarate <=> 3-(4-Hydroxyphenyl)pyruvate + L-Glutamate (R00734, EC 2.6.1.1, 2.6.1.57, 2.6.1.9). Catalysed by aspartate aminotransferase: HR38_16985, HR38_14885; aspartate aminotransferase: HR38_14620; histidinol-phosphate aminotransferase: HR38_23130; aromatic-amino-acid transaminase: HR38_06990.

## Further reactions
  Prephenate => L-Arogenate. Oxaloacetate + L-Arogenate <=> L-Aspartate + Prephenate (R01731, EC 2.6.1.57). Catalysed by aromatic-amino-acid transaminase: HR38_06990.
  L-Arogenate => L-Phenylalanine. L-Arogenate <=> L-Phenylalanine + H2O + CO2 (R00691, EC 4.2.1.51, 4.2.1.91). Catalysed by cyclohexadienyl dehydratase: HR38_26410; chorismate mutase / prephenate dehydratase: pheA.
  3-Dehydroshikimate => 3,4-Dihydroxybenzoate. 3-Dehydroshikimate <=> 3,4-Dihydroxybenzoate + H2O (R01627, EC 4.2.1.118). Catalysed by 3-dehydroshikimate dehydratase: HR38_21030.
  Shikimate <=> 3-Dehydroshikimate. Shikimate + PQQ <=> 3-Dehydroshikimate + PQQH2 (R02415, EC 1.1.5.8). Catalysed by quinate dehydrogenase (quinone): HR38_20615, HR38_17935.
  Indoleglycerol phosphate <=> Indole. Indoleglycerol phosphate <=> Indole + D-Glyceraldehyde 3-phosphate (R02340, EC 4.2.1.20). Catalysed by tryptophan synthase alpha chain: HR38_16615; tryptophan synthase beta chain: HR38_16620.
  Indole => L-Tryptophan. L-Serine + Indole <=> L-Tryptophan + H2O (R00674, EC 4.2.1.20). Catalysed by tryptophan synthase alpha chain: HR38_16615; tryptophan synthase beta chain: HR38_16620.
  Quinate <=> 3-Dehydroquinate. Quinate + PQQ <=> PQQH2 + 3-Dehydroquinate (R01873, EC 1.1.5.8). Catalysed by quinate dehydrogenase (quinone): HR38_20615, HR38_17935.

## Modules complete in this genome
  Shikimate pathway, phosphoenolpyruvate + erythrose-4P => chorismate (M00022)
  Tryptophan biosynthesis, chorismate => tryptophan (M00023)
  Phenylalanine biosynthesis, chorismate => phenylpyruvate => phenylalanine (M00024)
  Tyrosine biosynthesis, chorismate => HPP => tyrosine (M00025)
